AGORA2 Escherichia coli KTE209: Zeatin biosynthesis
Organism: Escherichia coli KTE209
3 reactions and 3 genes.

- ATP + Dimethylallyl diphosphate + proton ⇌ Isopentenyladenosine-5-triphosphate + Diphosphate in the cytosol. 2-Isopentenyl-diphosphate:ATP delta2-isopentenyltransferase, encoded by A15S_RS17185 or WP_000764731.1.
- O-Acetyl-L-serine + trans-Zeatin ⇌ Acetate + proton + Lupinate in the cytosol. O-Acetyl-L-serine acetate-lyase (adding N6-substituted adenine), encoded by WP_001109213.1.
- ADP + Dimethylallyl diphosphate + proton ⇌ Isopnetenyladenosine-5-diphosphate + Diphosphate in the cytosol. 2-Isopentenyl-diphosphate:ADP delta2-isopentenyltransferase, encoded by WP_000764731.1 or A15S_RS17185.

Genes: A15S_RS17185, WP_000764731.1, WP_001109213.1